One subsystem of Generated by homology with MetaCyc database (JunGeng/Microbiota-D3), a genome-scale metabolic model of Bilophila wadsworthia ATCC 49260: 3 reactions and 4 genes.

- (2R,3S)-3-isopropylmalate <-> 2-isopropylmaleate + H2O in the system. (2R,3S)-3-isopropylmalate hydro-lyase (2-isopropylmaleate-forming), encoded by WCP94_RS06155 or WP_029436394.1. Rhea 10676; KEGG R04001.
- 2-isopropylmaleate + H2O <-> (2S)-2-isopropylmalate in the system. 3-isopropylmalate dehydratase;(2S)-2-isopropylmalate hydro-lyase (2-isopropylmaleate-forming), encoded by WCP94_RS06155 or WP_029436394.1. Rhea 16296; KEGG R03968.
- 3-methyl-2-oxobutanoate + acetyl-CoA + H2O -> (2S)-2-isopropylmalate + coenzyme A + H+ in the system. 2-isopropylmalate synthase (EC 2.3.3.13), encoded by WP_005028036.1 or WP_005029362.1. Rhea 21525; KEGG R01213.

Subsystem: 3-methylbutanol biosynthesis (engineered)